Fatty acid degradation in Lactococcus lactis subsp. lactis IO-1
Subsystem of Path2Models BMID000000142629, a genome-scale metabolic model of Lactococcus lactis subsp. lactis IO-1. It holds 3 reactions and 4 genes.
The model assigns no subsystems; reactions are grouped by the KEGG pathway of their KEGG reaction, so a group may be only a fragment of its pathway. Arrows are two-way because the pipeline did not curate directions.

1. butanoyl-CoA:acetyl-CoA C-butanoyltransferase (MNXR343_i), EC 2.3.1.155, 2.3.1.16, 2.3.1.9
   CoA + 3-oxohexanoyl-CoA <=> acetyl-CoA(4-) + butanoyl-CoA  (intracellular)
   Genes: lilo_1495 or lilo_1766

2. Acetyl-CoA:acetyl-CoA C-acetyltransferase (MNXR341_i), EC 2.3.1.16, 2.3.1.9
   CoA + acetoacetyl-CoA(4-) <=> 2 acetyl-CoA(4-)  (intracellular)
   Genes: lilo_1495 or lilo_1766

3. primary_alcohol:NAD+ oxidoreductase (MNXR5765_i), EC 1.1.1.1, 1.1.1.71
   H(+) + NADH(2-) + aldehyde <=> NAD(+) + a primary alcohol  (intracellular)
   Genes: lilo_1790 or lilo_2129